Lipoic acid metabolism in Yersinia pseudotuberculosis serotype IB (strain PB1/+)
Subsystem of Path2Models BMID000000140483, a genome-scale metabolic model of Yersinia pseudotuberculosis serotype IB (strain PB1/+). It holds 6 reactions and 4 genes.
The model assigns no subsystems; reactions are grouped by the KEGG pathway of their KEGG reaction, so a group may be only a fragment of its pathway. Arrows are two-way because the pipeline did not curate directions.

1. R07771, EC 2.7.7.63
   AMP + a [lipoyl-carrier protein] N6-lipoyl-L-lysine <=> lipoyl-AMP(1-) + apoprotein  (intracellular)
   Genes: YPTS_2397

2. ATP:lipoate adenylyltransferase, EC 2.7.7.63
   H(+) + lipoate + ATP <=> diphosphate(3-) + lipoyl-AMP(1-)  (intracellular)
   Genes: YPTS_2397 or MetaCyc_GHIH_2524_MONOMER

3. lipoyl-[acp]:protein N6-lipoyltransferase, EC 2.3.1.181
   holo-[acyl-carrier protein] + a [lipoyl-carrier protein] N6-lipoyl-L-lysine <=> Lipoyl-[acp] + apoprotein  (intracellular)
   Genes: YPTS_1149

4. octanoyl-[acp]:sulfur sulfurtransferase, EC 2.8.1.8
   2 5'-deoxyadenosine + 2 L-methionine zwitterion + Lipoyl-[acp] <=> 2 S-adenosyl-L-methionine + 2 a sulfur acceptor + octanoyl-[acyl-carrier protein]  (intracellular)
   Genes: YPTS_1148

5. protein N6-(octanoyl)lysine:sulfur sulfurtransferase, EC 2.8.1.8
   2 5'-deoxyadenosine + 2 L-methionine zwitterion + a [lipoyl-carrier protein] N6-lipoyl-L-lysine <=> 2 S-adenosyl-L-methionine + Protein N6-(octanoyl)lysine + 2 a sulfur acceptor  (intracellular)
   Genes: YPTS_1148

6. octanoyl-[acp]:protein N6-octanoyltransferase, EC 2.3.1.181
   apoprotein + octanoyl-[acyl-carrier protein] <=> Protein N6-(octanoyl)lysine + holo-[acyl-carrier protein]  (intracellular)
   Genes: YPTS_1149